Ascorbate and aldarate metabolism in Acetobacter pasteurianus IFO 3283-12
Subsystem of Path2Models BMID000000141264, a genome-scale metabolic model of Acetobacter pasteurianus IFO 3283-12. It holds 2 reactions and 2 genes.
The model assigns no subsystems; reactions are grouped by the KEGG pathway of their KEGG reaction, so a group may be only a fragment of its pathway. Arrows are two-way because the pipeline did not curate directions.

1. UDP-glucose:NAD+ 6-oxidoreductase (MNXR24865_i), EC 1.1.1.22
   H2O + UDP-D-glucose(2-) + 2 NAD(+) ⇌ 3 H(+) + 2 NADH(2-) + UDP-alpha-D-glucuronate(3-)  (intracellular)
   Genes: APA12_17690

2. L-Gulono-1,4-lactone lactonohydrolase (MNXR5652_i), EC 3.1.1.17, 3.1.1.25
   H2O + L-gulono-1,4-lactone ⇌ H(+) + L-gulonate  (intracellular)
   Genes: APA12_06170

Genes: APA12_17690, APA12_06170